Butirosin and neomycin biosynthesis in Burkholderia xenovorans (strain LB400)
Subsystem of Path2Models BMID000000141567, a genome-scale metabolic model of Burkholderia xenovorans (strain LB400). It holds 3 reactions and 9 genes.
The model assigns no subsystems; reactions are grouped by the KEGG pathway of their KEGG reaction, so a group may be only a fragment of its pathway. Arrows are two-way because the pipeline did not curate directions.

1. ATP:D-glucose 6-phosphotransferase (MNXR2720_i), EC 2.7.1.1, 2.7.1.2
   H(+) + beta-D-glucose 6-phosphate(2-) + ADP <=> ATP + D-glucopyranose  (intracellular)
   Genes: Bxe_A3454

2. FMNH2:NADP+ oxidoreductase (MNXR55424_i), EC 1.5.1.-, 1.5.1.29, 1.5.1.38, 1.5.1.39
   2 H(+) + flavin mononucleotide + NADPH <=> FMNH2 + NADP(+)  (intracellular)
   Genes: Bxe_B1014 or MetaCyc_GJII_7402_MONOMER or MetaCyc_GJII_6637_MONOMER

3. FMNH2:NAD+ oxidoreductase (MNXR55427_i), EC 1.5.1.-, 1.5.1.29, 1.5.1.39, 1.5.1.41, 1.5.1.42
   2 H(+) + NADH(2-) + flavin mononucleotide <=> FMNH2 + NAD(+)  (intracellular)
   Genes: Bxe_B1014 or MetaCyc_GJII_6069_MONOMER or MetaCyc_GJII_6382_MONOMER or MetaCyc_GJII_6393_MONOMER or MetaCyc_GJII_6936_MONOMER or MetaCyc_GJII_1599_MONOMER

Genes: Bxe_A3454, Bxe_B1014, MetaCyc_GJII_7402_MONOMER, MetaCyc_GJII_6637_MONOMER, MetaCyc_GJII_6069_MONOMER, MetaCyc_GJII_6382_MONOMER, MetaCyc_GJII_6393_MONOMER, MetaCyc_GJII_6936_MONOMER, MetaCyc_GJII_1599_MONOMER